KBase model GCF_000022005.1: genome-scale metabolic model of Caulobacter vibrioides NA1000

The model has 1064 reactions, 1020 metabolites and 735 genes. Metabolites by compartment: cytosol 944, extracellular space 76.
The model file names no subsystems; reactions are grouped by the subsystem or pathway that their identifiers have in BiGG, VMH, KEGG or MetaCyc, so a group may be only a fragment of its pathway.

Subsystems (reactions, genes):
- Reactions with no subsystem: 181, 190
- Exchange and demand reactions: 78, 0
- Glycerophospholipid metabolism: 70, 10
- Purine metabolism: 43, 32
- Transport: 42, 34
- Pyrimidine metabolism: 30, 30
- Fatty acid biosynthesis: 30, 18
- Transport, Inner Membrane: 27, 19
- Arginine and proline metabolism: 26, 24
- Glycine, serine and threonine metabolism: 23, 27
- Porphyrin and chlorophyll metabolism: 22, 16
- Phenylalanine, tyrosine and tryptophan biosynthesis: 19, 19
- Glycolysis / Gluconeogenesis: 18, 23
- Valine, leucine and isoleucine degradation: 18, 28
- Lipopolysaccharide biosynthesis: 18, 10
- Fatty acid elongation: 17, 17
- Ubiquinone and other terpenoid-quinone biosynthesis: 16, 15
- Histidine metabolism: 16, 20
- Folate biosynthesis: 15, 11
- Cysteine and methionine metabolism: 15, 15
- Glyoxylate and dicarboxylate metabolism: 14, 14
- Alanine, aspartate and glutamate metabolism: 13, 17
- Pentose phosphate pathway: 13, 14
- Terpenoid backbone biosynthesis: 12, 6
- Vitamin B6 metabolism: 11, 7
- Citrate cycle (TCA cycle): 11, 11
- Pantothenate and CoA biosynthesis: 11, 9
- Amino sugar and nucleotide sugar metabolism: 10, 13
- Valine, leucine and isoleucine biosynthesis: 10, 8
- Lipopolysaccharide Biosynthesis / Recycling: 10, 0
- Inorganic Ion Transport and Metabolism: 9, 14
- Riboflavin metabolism: 9, 6
- Nicotinate and nicotinamide metabolism: 9, 9
- Lysine biosynthesis: 9, 6
- Pentose and glucuronate interconversions: 9, 9
- Oxidative Phosphorylation: 8, 18
- Pyruvate metabolism: 8, 9
- Peptidoglycan biosynthesis: 7, 4
- Streptomycin biosynthesis: 7, 9
- One carbon pool by folate: 7, 5
- Benzoate degradation: 6, 6
- beta-Alanine metabolism: 6, 17
- Phenylalanine metabolism: 6, 10
- Thiamine metabolism: 6, 5
- Glutathione metabolism: 5, 14
- Fructose and mannose metabolism: 5, 6
- Propanoate metabolism: 5, 3
- Inositol phosphate metabolism: 5, 4
- Fatty Acid Degradation: 5, 18
- Cofactor and Prosthetic Group Biosynthesis: 4, 6
- Synthesis and degradation of ketone bodies: 4, 6
- Galactose metabolism: 4, 5
- Starch and sucrose metabolism: 3, 11
- Tryptophan metabolism: 3, 4
- Nitrogen metabolism: 3, 5
- Sulfur metabolism: 3, 2
- D-Alanine metabolism: 3, 2
- Lysine degradation: 3, 2
- D-Glutamine and D-glutamate metabolism: 3, 3
- Biotin metabolism: 3, 3
- Glycerolipid metabolism: 3, 5
- Cysteine Metabolism: 2, 3
- Transport, Vacuolar: 2, 1
- Methane metabolism: 2, 3
- Carbon fixation in photosynthetic organisms: 2, 2
- Aminobenzoate degradation: 2, 3
- superpathway of chorismate metabolism: 2, 1
- Citric Acid Cycle: 2, 4
- Lipid A-core biosynthesis (E. coli K-12): 2, 3
- adenosylcobalamin biosynthesis II (aerobic): 2, 2
- long-chain fatty acid activation: 2, 7
- Valine, leucine, and isoleucine metabolism: 2, 4
- Alternate Carbon Metabolism: 1, 2
- superpathway of (Kdo)2-lipid A biosynthesis: 1, 1
- (aminomethyl)phosphonate degradation: 1, 1
- Purine and Pyrimidine Biosynthesis: 1, 1
- poly(ribitol phosphate) wall teichoic acid biosynthesis I (B. subtilis): 1, 1
- Cyanoamino acid metabolism: 1, 3
- superpathway of phospholipid biosynthesis I (bacteria): 1, 2
- Peptidoglycan Metabolism: 1, 1
- Transport, periplasmatic: 1, 1
- superoxide radicals degradation: 1, 3
- Oxidoreduction of electron transfer metabolites: 1, 15
- rubber biosynthesis: 1, 1
- formaldehyde oxidation II (glutathione-dependent): 1, 2
- ATP biosynthesis: 1, 6
- Butanoate metabolism: 1, 7
- aerobic respiration I (cytochrome c): 1, 4
- L-valine degradation I: 1, 1
- Carbon fixation pathways in prokaryotes: 1, 4
- superpathway of cytosolic glycolysis (plants), pyruvate dehydrogenase and TCA cycle: 1, 3
- Styrene degradation: 1, 1
- Inositol Metabolism: 1, 1
- Nucleotide Metabolism: 1, 1
- superpathway of histidine, purine, and pyrimidine biosynthesis: 1, 1
- Transport, Outer Membrane Porin: 1, 1
- Respiration: 1, 1
- pentose phosphate pathway (oxidative branch) I: 1, 1
- Fatty acid activation: 1, 7
- L-lysine biosynthesis I: 1, 0
- Fatty acid synthesis: 1, 0
- Threonine and Lysine Metabolism: 1, 0
- Lipids: 1, 0
- Teichoic acid biosynthesis: 1, 0
- Transport, extracellular: 1, 0

Biomass reaction GramNegativeBiomass auto biomass: 35.5403 H2O + 40.1102 ATP + 0.00309647 NAD + 0.00309647 NADP + 0.00309647 CoA + 0.00309647 FAD + 0.00309647 Pyridoxal phosphate + 0.00309647 S-Adenosyl-L-methionine + 0.219088 L-Glutamate + 0.00309647 Heme + 0.00309647 Mn2+ + 0.50987 Glycine + 0.00309647 Zn2+ + 0.427934 L-Alanine + 0.135407 GTP + 0.285438 L-Lysine + 0.200831 L-Aspartate + 0.00309647 GSH + 0.00309647 Sulfate + 0.246697 L-Arginine + 0.0841036 CTP + 0.219088 L-Glutamine + 0.179456 L-Serine + 0.00309647 TPP + 0.00309647 Cu2+ + 0.127801 L-Methionine + 0.0908319 UTP + 0.00309647 Ca2+ + 0.0472019 L-Tryptophan + 0.154519 L-Phenylalanine + 0.120677 L-Tyrosine + 0.0761465 L-Cysteine + 0.00309647 Tetrahydrofolate + 0.00309647 Cl- + 0.375389 L-Leucine + 0.0105077 dATP + 0.00309647 Putrescine + 0.0792636 L-Histidine + 0.184355 L-Proline + 0.200831 L-Asparagine + 0.00309647 Co2+ + 0.352233 L-Valine + 0.211073 L-Threonine + 0.00309647 Calomide + 0.00309647 10-Formyltetrahydrofolate + 0.00309647 K+ + 0.00309647 Riboflavin + 0.021528 dGTP + 0.00309647 Mg + 0.00309647 Spermidine + 0.241799 L-Isoleucine + 0.00309647 5-Methyltetrahydrofolate + 0.021528 dCTP + 0.0105077 TTP + 0.00309647 Siroheme + 0.0250106 Bactoprenyl diphosphate + 0.00309647 Fe2+ + 0.00309647 fe3 + 0.00309647 ACP + 0.00309647 2-Demethylmenaquinone 8 + 0.0250106 core oligosaccharide lipid A + 0.00309647 Menaquinone 8 + 0.010648 phosphatidylethanolamine dioctadecanoyl + 0.010648 Phosphatidylglycerol dioctadecanoyl + 0.00309647 Ubiquinone-8 + 0.0250106 Peptidoglycan polymer (n subunits) + 0.010648 Diisoheptadecanoylphosphatidylethanolamine + 0.010648 Dianteisoheptadecanoylphosphatidylethanolamine + 0.010648 Diisoheptadecanoylphosphatidylglycerol + 0.010648 Dianteisoheptadecanoylphosphatidylglycerol + 0.010648 Stearoylcardiolipin (B. subtilis) + 0.010648 Isoheptadecanoylcardiolipin (B. subtilis) + 0.010648 Anteisoheptadecanoylcardiolipin (B. subtilis) + Protein biosynthesis + DNA replication + RNA transcription => 40 ADP + 39.9969 Phosphate + 0.484589 PPi + 40 H+ + 0.00309647 Dimethylbenzimidazole + 0.00309647 Cobinamide + Biomass + 0.00309647 apo-ACP + 0.0250106 Peptidoglycan polymer (n-1 subunits)